One subsystem of AGORA2 Streptococcus mitis SK579, a genome-scale metabolic model of Streptococcus mitis SK579, version 2.01: 3 reactions and 5 genes.

1. O-Acylcarnitine acylhydrolase
   Water + O-Acylcarnitine <-> R total + L-Carnitine + proton  (cytosol)
   Genes: HMPREF1110_RS09725

2. Acetyl Coenzyme A Acp Transacylase, EC 2.3.1.38
   acyl carrier protein + Acetyl-CoA <-> Acetyl-ACP + Coenzyme A  (cytosol)
   Genes: HMPREF1110_RS09175 and HMPREF1110_RS09150

3. Palmitoyl-CoA:retinol O-acyltransferase
   O2 + Palmitoyl-CoA (n-C16:0CoA) + All-trans-Retinol -> Retinyl Palmitate + Coenzyme A + Water  (cytosol)
   Genes: WP_000451570.1 or HMPREF1110_RS03920

Genes: HMPREF1110_RS09725, HMPREF1110_RS09175, HMPREF1110_RS09150, WP_000451570.1, HMPREF1110_RS03920

Subsystem: Fatty acid oxidation